GCA_900447045.1 (dienerlab/2026_strain_course): L-valine degradation II
Organism: an organism or community that the file does not name
24 reactions and 6 genes.

- NAD + Ethanol <-> H+ + NADH + Acetaldehyde in the cytosol. Ethanol:NAD+ oxidoreductase (EC 1.1.1.1), encoded by UAWH01000005_1_45 or UAWH01000014_1_1129 or UAWH01000014_1_374 or UAWH01000015_1_331. KEGG R00754; MetaNetX MNXR95725.
- NAD + Glycerol <-> H+ + NADH + D-Glyceraldehyde in the cytosol. Glycerol:NAD+ oxidoreductase (EC 1.1.1.1), encoded by UAWH01000005_1_45 or UAWH01000014_1_1129 or UAWH01000014_1_374 or UAWH01000015_1_14 or UAWH01000015_1_331. KEGG R01036; MetaNetX MNXR95709.
- 2-Oxoglutarate + L-Leucine <-> L-Glutamate + 4MOP in the cytosol. L-Leucine:2-oxoglutarate aminotransferase (EC 2.6.1.42), encoded by UAWH01000016_1_113. KEGG R01090; MetaNetX MNXR96229.
- 2-Oxoglutarate + L-Valine <-> L-Glutamate + 3-Methyl-2-oxobutanoate in the cytosol. L-Valine:2-oxoglutarate aminotransferase (EC 2.6.1.42), encoded by UAWH01000016_1_113. KEGG R01214; MetaNetX MNXR96230.
- 2-Oxoglutarate + L-Isoleucine <-> L-Glutamate + 3MOP in the cytosol. L-Isoleucine:2-oxoglutarate aminotransferase (EC 2.6.1.42), encoded by UAWH01000016_1_113. KEGG R02199; MetaNetX MNXR96228.
- H+ + 3MOP -> CO2 + 2-Methylbutanal in the cytosol. (3S)-3-Methyl-2-oxopentanoate carboxy-lyase (EC 4.1.1.72), no gene assigned. KEGG R03894; MetaNetX MNXR94925.
- NAD + Retinol <-> H+ + NADH + Retinal in the cytosol. Retinol:NAD+ oxidoreductase (EC 1.1.1.1), encoded by UAWH01000005_1_45 or UAWH01000014_1_1129 or UAWH01000014_1_374 or UAWH01000015_1_331. KEGG R02124; MetaNetX MNXR103439.
- NADH + Mevaldate -> NAD + Mevalonic acid in the cytosol. (R)-Mevalonate:NAD+ oxidoreductase (EC 1.1.1.1), encoded by UAWH01000005_1_45 or UAWH01000014_1_1129 or UAWH01000014_1_374 or UAWH01000015_1_331. KEGG R02246; MetaNetX MNXR107403.
- H+ + NADH + Propanal <-> NAD + Optal in the cytosol. Propane-1,3-diol:NAD+ 1-oxidoreductase (EC 1.1.1.1), encoded by UAWH01000005_1_45 or UAWH01000014_1_1129 or UAWH01000014_1_374 or UAWH01000015_1_331. KEGG R02377; MetaNetX MNXR95727.
- NAD + 2-phenylethanol <-> H+ + NADH + alpha-Tolualdehyde in the cytosol. Phenylethylalcohol:NAD+ oxidoreductase (EC 1.1.1.1), encoded by UAWH01000005_1_45 or UAWH01000014_1_1129 or UAWH01000014_1_374 or UAWH01000015_1_331. KEGG R02611; MetaNetX MNXR95722.
- NAD + Tyrosol <-> H+ + NADH + 4-Hydroxyphenylacetaldehyde in the cytosol. 4-Hydroxyphenylethanol:NAD+ oxidoreductase (EC 1.1.1.1), encoded by UAWH01000005_1_45 or UAWH01000014_1_1129 or UAWH01000014_1_374 or UAWH01000015_1_331. KEGG R04304; MetaNetX MNXR108795.
- NAD + 5beta-Cholestane-3alpha,7alpha,26-triol <-> H+ + NADH + 3alpha,7alpha-Dihydroxy-5beta-cholestan-26-al in the cytosol. rxn03282 (EC 1.1.1.1), encoded by UAWH01000005_1_45 or UAWH01000014_1_1129 or UAWH01000014_1_374 or UAWH01000015_1_331. KEGG R04805; MetaNetX MNXR109129.
- NAD + 3,4-Dihydroxyphenylethyleneglycol <-> H+ + NADH + 3,4-Dihydroxymandelaldehyde in the cytosol. 3,4-Dihydroxyphenylethyleneglycol:NAD+ oxidoreductase (EC 1.1.1.1), encoded by UAWH01000005_1_45 or UAWH01000014_1_1129 or UAWH01000014_1_374 or UAWH01000015_1_331. KEGG R04880; MetaNetX MNXR94833.
- NAD + Isoamyl alcohol <-> H+ + NADH + 3-Methylbutanal in the cytosol. 3-Methylbutanol:NAD(P) oxidoreductase (EC 1.1.1.1), encoded by UAWH01000005_1_45 or UAWH01000014_1_1129 or UAWH01000014_1_374 or UAWH01000015_1_331. MetaNetX MNXR95720.
- NAD + 1-Naphthalenemethanol <-> H+ + NADH + 1-Naphthaldehyde in the cytosol. 1-hydroxymethylnaphthalene:NAD+ oxidoreductase (EC 1.1.1.1), encoded by UAWH01000005_1_45 or UAWH01000014_1_1129 or UAWH01000014_1_374 or UAWH01000015_1_331. KEGG R06917; MetaNetX MNXR110642.
- NAD + (2-Naphthyl)methanol <-> H+ + NADH + 2-Naphthaldehyde in the cytosol. (2-naphthyl)methanol:NAD+ oxidoreductase (EC 1.1.1.1), encoded by UAWH01000005_1_45 or UAWH01000014_1_1129 or UAWH01000014_1_374 or UAWH01000015_1_331. KEGG R06927; MetaNetX MNXR110652.
- H+ + NADH + Chloral hydrate -> H2O + NAD + Trichloroethanol in the cytosol. Trichloroethanol:NAD+ oxidoreductase (EC 1.1.1.1), encoded by UAWH01000005_1_45 or UAWH01000014_1_1129 or UAWH01000014_1_374 or UAWH01000015_1_331. KEGG R07105; MetaNetX MNXR110813.
- H+ + NADH + Aldophosphamide <-> NAD + Alcophosphamide in the cytosol. alcophosphamide:NAD+ oxidoreductase (EC 1.1.1.1), encoded by UAWH01000005_1_45 or UAWH01000014_1_1129 or UAWH01000014_1_374 or UAWH01000015_1_331. KEGG R08281; MetaNetX MNXR111836.
- NAD + 2-Phenyl-1,3-propanediol monocarbamate <-> H+ + NADH + 3-Carbamoyl-2-phenylpropionaldehyde in the cytosol. 2-phenyl-1,3-propanediol monocarbamate:NAD+ oxidoreductase (EC 1.1.1.1), encoded by UAWH01000005_1_45 or UAWH01000014_1_1129 or UAWH01000014_1_374 or UAWH01000015_1_331. KEGG R08306; MetaNetX MNXR111858.
- NAD + 4-Hydroxy-5-phenyltetrahydro-1,3-oxazin-2-one <-> H+ + NADH + 5-Phenyl-1,3-oxazinane-2,4-dione in the cytosol. 4-hydroxy-5-phenyltetrahydro-1,3-oxazin-2-one:NAD+ oxidoreductase (EC 1.1.1.1), encoded by UAWH01000005_1_45 or UAWH01000014_1_1129 or UAWH01000014_1_374 or UAWH01000015_1_331. KEGG R08310; MetaNetX MNXR111862.
- CO2 + 2-methylpropanal -> H+ + 3-Methyl-2-oxobutanoate in the cytosol. 3-Methyl-2-oxobutanoate decarboxylase (EC 4.1.1.72), no gene assigned. MetaNetX MNXR94922.
- H+ + NADH + 2-methylpropanal -> NAD + Isobutyl alcohol in the cytosol. aldehyde dehydrogenase (isobutyl alcohol, NAD) (EC 1.1.1.1), encoded by UAWH01000005_1_45 or UAWH01000014_1_1129 or UAWH01000014_1_374 or UAWH01000015_1_331. MetaNetX MNXR95718.
- NAD + trans-3-Chloro-2-propene-1-ol <-> H+ + NADH + 3-Chloroallyl aldehyde in the cytosol. trans-3-Chloro-2-propene-1-ol:NAD+ oxidoreductase (EC 1.1.1.1), encoded by UAWH01000005_1_45 or UAWH01000014_1_1129 or UAWH01000014_1_374 or UAWH01000015_1_331. KEGG R05233; MetaNetX MNXR109409.
- NAD + cis-3-Chloro-2-propene-1-ol <-> H+ + NADH + cis-3-Chloroallyl aldehyde in the cytosol. cis-3-Chloro-2-propene-1-ol:NAD+ oxidoreductase (EC 1.1.1.1), encoded by UAWH01000005_1_45 or UAWH01000014_1_1129 or UAWH01000014_1_374 or UAWH01000015_1_331. KEGG R05234; MetaNetX MNXR109410.

Genes: UAWH01000005_1_45, UAWH01000014_1_1129, UAWH01000014_1_374, UAWH01000015_1_331, UAWH01000015_1_14, UAWH01000016_1_113